A KEGG organism pathway
Organism: Helicobacter pylori G27 (Prokaryotes > Bacteria > Campylobacterota > Helicobacter)
The steps and any description are KEGG's general ones. This genome's genes are matched to them by orthology.

## Genes
  recJ (HPG27_325): single-stranded-DNA specific exonuclease [K07462; EC 3.1.-.-]
  HPG27_1190: single-strand DNA-binding protein [K03111]
  recR (HPG27_874): recombinational DNA repair protein [K06187]
  recA (HPG27_140): recombinase [K03553]
  HPG27_836: Holliday junction DNA helicase [K03550]
  ruvB (HPG27_369): Holliday junction DNA helicase [K03551; EC 5.6.2.4]
  HPG27_831: Holliday junction endodeoxyribonuclease [K01159; EC 3.1.21.10]
  recG (HPG27_1445): DNA recombinase [K03655; EC 5.6.2.4]
  HPG27_1383: DNA polymerase III alpha-subunit [K02337; EC 2.7.7.7]
  dnaN (HPG27_460): DNA polymerase III beta-subunit [K02338; EC 2.7.7.7]
  HPG27_1192: DNA polymerase III holoenzyme delta subunit [K02340; EC 2.7.7.7]
  HPG27_1175: DNApolymerase III delta prime subunit [K02341; EC 2.7.7.7]
  polC (HPG27_1470): DNA polymerase III epsilon subunit [K02342; EC 2.7.7.7]
  HPG27_1010: primosomal protein replication factor [K04066; EC 5.6.2.4]

The pathway described above: Homologous recombination - Helicobacter pylori G27
KEGG pathway hpg03440
Class: Genetic Information Processing > Replication and repair

Homologous recombination (HR) is essential for the accurate repair of DNA double-strand breaks (DSBs), potentially lethal lesions. HR takes place in the late S-G2 phase of the cell cycle and involves the generation of a single-stranded region of DNA, followed by strand invasion, formation of a Holliday junction, DNA synthesis using the intact strand as a template, branch migration and resolution. It is investigated that RecA/Rad51 family proteins play a central role. The breast cancer susceptibility protein Brca2 and the RecQ helicase BLM (Bloom syndrome mutated) are tumor suppressors that maintain genome integrity, at least in part, through HR.
